# De Novo Triacylglycerol Biosynthesis TG(a-25:0/a-17:0/i-22:0) (SMP0110840, PW111883)

Organism: Bos taurus
Category: Metabolic
Propagated by homology from PW040101

## Description
A triglyceride (TG, triacylglycerol, TAG, or triacylglyceride) is an ester derived from glycerol and three fatty acids. Triglycerides are the main constituents of body fat in humans and other animals, as well as vegetable fat. They are also present in the blood to enable the bidirectional transference of adipose fat and blood glucose from the liver, and are a major component of human skin oils (Wikipedia). De novo biosynthesis of triglycerides is also known as the phosphatidic acid pathway, and it is mainly associated with the liver and adipose tissue. All membrane-localized enzymes are coloured dark green in the image. First, dihydroxyacetone phosphate (or glycerone phosphate) from glycolysis is used by the cytosolic enzyme glycerol-3-phosphate dehydrogenase [NAD(+)] to synthesize sn-glycerol 3-phosphate. Second, the mitochondrial outer membrane enzyme glycerol-3-phosphate acyltransferase esterifies an acyl-group to the sn-1 position of sn-glycerol 3-phosphate to form 1-acyl-sn-glycerol 3-phosphate (lysophosphatidic acid or LPA). The next three steps are localized to the endoplasmic reticulum membrane. The enzyme 1-acyl-sn-glycerol-3-phosphate acyltransferase converts LPA into phosphatidic acid (1,2-diacyl-sn-glycerol 3-phosphate) by esterifying an acyl-group to the sn-2 position of the glycerol backbone. Next, magnesium-dependent phosphatidate phosphatase catalyzes the conversion of phosphatidic acid into diacylglycerol. Last, the enzyme diacylglycerol O-acyltransferase synthesizes triacylglycerol from diacylglycerol and a fatty acyl-CoA.

## Steps
1. NADH + Dihydroxyacetone phosphate + Hydrogen Ion => NAD + Glycerol 3-phosphate; catalyst: Glycerol-3-phosphate dehydrogenase [NAD(+)], cytoplasmic (GPD1)
2. Anteisopentacosanoyl-CoA + Glycerol 3-phosphate => Coenzyme A + LPA(a-25:0/0:0); catalyst: Dihydroxyacetone phosphate acyltransferase (GNPAT)
3. Transport: LPA(a-25:0/0:0) [Mitochondrial Outer Membrane] => LPA(a-25:0/0:0) [Endoplasmic Reticulum Membrane]
4. LPA(a-25:0/0:0) + Anteisoheptadecanoyl-CoA => Coenzyme A + PA(a-25:0/a-17:0); catalyst: 1-acyl-sn-glycerol-3-phosphate acyltransferase alpha (AGPAT1)
5. PA(a-25:0/a-17:0) + Water => DG(a-25:0/a-17:0/0:0) + Phosphate; catalyst: Lipin 1 (LPIN1)
6. DG(a-25:0/a-17:0/0:0) + Isodocosanoyl-CoA => Coenzyme A + TG(a-25:0/a-17:0/i-22:0); catalyst: Diacylglycerol O-acyltransferase 1 (DGAT1)

## Linked pathways
Glycolysis via Dihydroxyacetone phosphate

## Proteins
Glycerol-3-phosphate dehydrogenase [NAD(+)], cytoplasmic (GPD1, Q5EA88); Dihydroxyacetone phosphate acyltransferase (GNPAT, A4IF87); Lipin 1 (LPIN1, E1BPE8); Diacylglycerol O-acyltransferase 1 (DGAT1, Q8MK44); 1-acyl-sn-glycerol-3-phosphate acyltransferase alpha (AGPAT1, Q95JH2)

## Metabolites
Anteisoheptadecanoyl-CoA; Anteisopentacosanoyl-CoA; Coenzyme A; DG(a-25:0/a-17:0/0:0); Dihydroxyacetone phosphate; Glycerol 3-phosphate; Hydrogen Ion; Isodocosanoyl-CoA; LPA(a-25:0/0:0); NAD; NADH; PA(a-25:0/a-17:0); Phosphate; TG(a-25:0/a-17:0/i-22:0); Water

## References
PMID 8944226